One subsystem of iPAU1129 (draeger-lab/SBMLsqueezer), a genome-scale metabolic model of Pseudomonas aeruginosa UCBPP-PA14: 5 reactions and 5 genes.

reaction | equation | compartment | EC | gene rule | PMID
8-amino-7-oxononanoate synthase | H+ + L-Alanine + Pimeloyl-CoA → CoA + CO2 + 8-Amino-7-oxononanoate | cytoplasm | 2.3.1.47 | PA14_06510 | -
adenosylmethionine-8-amino-7-oxononanoate transaminase | S-Adenosyl-L-methionine + 8-Amino-7-oxononanoate ⇌ 7-8-Diaminononanoate + S-Adenosyl-4-methylthio-2-oxobutanoate | cytoplasm | 2.6.1.62 | PA14_05460 | -
dethiobiotin synthase | CO2 + ATP + 7-8-Diaminononanoate → 3 H+ + Phosphate + ADP + Dethiobiotin | cytoplasm | 6.3.3.3 | PA14_06570 | -
biotin synthase | 2 S + Dethiobiotin ⇌ H2S + BIOT | cytoplasm | - | PA14_06500 | -
Biotin:CoA ligase (AMP-forming) | PPi + Biotinyl-5-AMP → H+ + ATP + BIOT | cytoplasm | 6.2.1.11, 6.3.4.9, 6.3.4.10, 6.3.4.11, 6.3.4.15 | PA14_08620 | -

Subsystem: Biotin metabolism